Pathway: Metabolic pathways - Flavobacterium columnare (part 3 of 5)
KEGG pathway fco01100
Organism: Flavobacterium columnare (Prokaryotes > Bacteria > Bacteroidota > Flavobacterium)
The steps and any description are KEGG's general ones. This genome's genes are matched to them by orthology.

De novo pyrimidine biosynthesis, glutamine (+ PRPP) => UMP (module M00051, partly present):
5) Orotate + 5-Phospho-alpha-D-ribose 1-diphosphate <=> Orotidine 5'-phosphate. Orotidine 5'-phosphate + Diphosphate <=> Orotate + 5-Phospho-alpha-D-ribose 1-diphosphate (R01870, EC 2.4.2.10). Catalysed by orotate phosphoribosyltransferase: pyrE (FCOL_06850).
6) Orotidine 5'-phosphate <=> UMP. Orotidine 5'-phosphate <=> UMP + CO2 (R00965, EC 4.1.1.23). Catalysed by orotidine-5'-phosphate decarboxylase: FCOL_06435.

Pimeloyl-ACP biosynthesis, BioC-BioH pathway, malonyl-ACP => pimeloyl-ACP (module M00572, partly present):
1) Malonyl-[acyl-carrier protein] <=> Malonyl-[acp] methyl ester. Reaction R09543. No gene is listed for this step.
2) Malonyl-[acp] methyl ester <=> 3-Ketoglutaryl-[acp] methyl ester. Malonyl-[acp] methyl ester + Malonyl-[acyl-carrier protein] <=> 3-Ketoglutaryl-[acp] methyl ester + CO2 + Acyl-carrier protein (R10115, EC 2.3.1.179, 2.3.1.41). Catalysed by 3-oxoacyl-[acyl-carrier-protein] synthase I: FCOL_11805, FCOL_11865; 3-oxoacyl-[acyl-carrier-protein] synthase II: FCOL_11790, FCOL_13200.
3) 3-Ketoglutaryl-[acp] methyl ester <=> 3-Hydroxyglutaryl-[acp] methyl ester. 3-Ketoglutaryl-[acp] methyl ester + NADPH + H+ <=> 3-Hydroxyglutaryl-[acp] methyl ester + NADP+ (R10116, EC 1.1.1.100). Catalysed by 3-oxoacyl-[acyl-carrier protein] reductase: FCOL_02300, FCOL_11870.
4) 3-Hydroxyglutaryl-[acp] methyl ester <=> Enoylglutaryl-[acp] methyl ester. 3-Hydroxyglutaryl-[acp] methyl ester <=> Enoylglutaryl-[acp] methyl ester + H2O (R10117, EC 4.2.1.59). Catalysed by 3-hydroxyacyl-[acyl-carrier-protein] dehydratase: FCOL_11760.
5) Enoylglutaryl-[acp] methyl ester <=> Glutaryl-[acp] methyl ester. Reaction R10118. No gene is listed for this step.
6) Glutaryl-[acp] methyl ester <=> 3-Ketopimeloyl-[acp] methyl ester. Glutaryl-[acp] methyl ester + Malonyl-[acyl-carrier protein] <=> 3-Ketopimeloyl-[acp] methyl ester + CO2 + Acyl-carrier protein (R10119, EC 2.3.1.179, 2.3.1.41). Catalysed by 3-oxoacyl-[acyl-carrier-protein] synthase I: FCOL_11805, FCOL_11865; 3-oxoacyl-[acyl-carrier-protein] synthase II: FCOL_11790, FCOL_13200.
7) 3-Ketopimeloyl-[acp] methyl ester <=> 3-Hydroxypimeloyl-[acp] methyl ester. 3-Ketopimeloyl-[acp] methyl ester + NADPH + H+ <=> 3-Hydroxypimeloyl-[acp] methyl ester + NADP+ (R10120, EC 1.1.1.100). Catalysed by 3-oxoacyl-[acyl-carrier protein] reductase: FCOL_02300, FCOL_11870.
8) 3-Hydroxypimeloyl-[acp] methyl ester <=> Enoylpimeloyl-[acp] methyl ester. 3-Hydroxypimeloyl-[acp] methyl ester <=> Enoylpimeloyl-[acp] methyl ester + H2O (R10121, EC 4.2.1.59). Catalysed by 3-hydroxyacyl-[acyl-carrier-protein] dehydratase: FCOL_11760.
9) Enoylpimeloyl-[acp] methyl ester <=> Pimeloyl-[acyl-carrier protein] methyl ester. Reaction R10122. No gene is listed for this step.
10) Pimeloyl-[acyl-carrier protein] methyl ester <=> Pimeloyl-[acyl-carrier protein]. Reaction R09725. No gene is listed for this step.

Arginine biosynthesis, glutamate => acetylcitrulline => arginine (module M00845, partly present):
1) L-Glutamate <=> N-Acetyl-L-glutamate. Reaction R00259. No gene is listed for this step.
2) N-Acetyl-L-glutamate <=> N-Acetyl-L-glutamate 5-phosphate. ATP + N-Acetyl-L-glutamate <=> ADP + N-Acetyl-L-glutamate 5-phosphate (R02649, EC 2.7.2.8). Catalysed by acetylglutamate kinase: FCOL_08650.
3) N-Acetyl-L-glutamate 5-phosphate <=> N-Acetyl-L-glutamate 5-semialdehyde. N-Acetyl-L-glutamate 5-semialdehyde + Orthophosphate + NADP+ <=> N-Acetyl-L-glutamate 5-phosphate + NADPH + H+ (R03443, EC 1.2.1.38). Catalysed by N-acetyl-gamma-glutamyl-phosphate reductase: argC (FCOL_08665).
4) N-Acetyl-L-glutamate 5-semialdehyde <=> N-Acetylornithine. N-Acetylornithine + 2-Oxoglutarate <=> N-Acetyl-L-glutamate 5-semialdehyde + L-Glutamate (R02283, EC 2.6.1.11). Catalysed by acetylornithine/N-succinyldiaminopimelate aminotransferase: FCOL_01580, FCOL_08660.
5) N-Acetylornithine + Carbamoyl phosphate <=> N-Acetyl-L-citrulline. Reaction R07245. No gene is listed for this step.
6) N-Acetyl-L-citrulline <=> L-Citrulline. N-Acetyl-L-citrulline + H2O <=> Acetate + L-Citrulline (R09107, EC 3.5.1.16). Catalysed by acetylornithine deacetylase: FCOL_08645.
7) L-Citrulline + L-Aspartate <=> N-(L-Arginino)succinate. ATP + L-Citrulline + L-Aspartate <=> AMP + Diphosphate + N-(L-Arginino)succinate (R01954, EC 6.3.4.5). Catalysed by argininosuccinate synthase: FCOL_08670.
8) N-(L-Arginino)succinate <=> L-Arginine + Fumarate. N-(L-Arginino)succinate <=> Fumarate + L-Arginine (R01086, EC 4.3.2.1). Catalysed by argininosuccinate lyase: FCOL_08640.

PreQ1 biosynthesis, GTP => 7-Aminomethyl-7-deazaguanine (module M00988, partly present):
1) GTP <=> Formamidopyrimidine nucleoside triphosphate. Reaction R00428 (FCOL_01505), as in step 1 of module M00126.
2) Formamidopyrimidine nucleoside triphosphate <=> 2,5-Diaminopyrimidine nucleoside triphosphate. Reaction R05046 (FCOL_01505), as in step 2 of module M00126.
3) 2,5-Diaminopyrimidine nucleoside triphosphate <=> 2,5-Diamino-6-(5'-triphosphoryl-3',4'-trihydroxy-2'-oxopentyl)-amino-4-oxopyrimidine. Reaction R05048 (FCOL_01505), as in step 3 of module M00126.
4) 2,5-Diamino-6-(5'-triphosphoryl-3',4'-trihydroxy-2'-oxopentyl)-amino-4-oxopyrimidine <=> 7,8-Dihydroneopterin 3'-triphosphate. Reaction R04639 (FCOL_01505), as in step 4 of module M00126.
5) 7,8-Dihydroneopterin 3'-triphosphate <=> 6-Carboxy-5,6,7,8-tetrahydropterin. 7,8-Dihydroneopterin 3'-triphosphate + H2O <=> 6-Carboxy-5,6,7,8-tetrahydropterin + Acetaldehyde + Triphosphate (R09959, EC 4.1.2.50). Catalysed by 6-pyruvoyltetrahydropterin/6-carboxytetrahydropterin synthase: FCOL_00025, FCOL_04975.
6) 6-Carboxy-5,6,7,8-tetrahydropterin <=> 7-Carboxy-7-carbaguanine. 6-Carboxy-5,6,7,8-tetrahydropterin <=> 7-Carboxy-7-carbaguanine + Ammonia (R10002, EC 4.3.99.3). Catalysed by 7-carboxy-7-deazaguanine synthase: FCOL_03500.
7) 7-Carboxy-7-carbaguanine <=> 7-Cyano-7-carbaguanine. Reaction R09978. No gene is listed for this step.
8) 7-Cyano-7-carbaguanine <=> 7-Aminomethyl-7-carbaguanine. Reaction R07605. No gene is listed for this step.

Shikimate pathway, phosphoenolpyruvate + erythrose-4P => chorismate (module M00022, partly present):
1) Phosphoenolpyruvate + D-Erythrose 4-phosphate <=> 2-Dehydro-3-deoxy-D-arabino-heptonate 7-phosphate. Reaction R01826. No gene is listed for this step.
2) 2-Dehydro-3-deoxy-D-arabino-heptonate 7-phosphate <=> 3-Dehydroquinate. 2-Dehydro-3-deoxy-D-arabino-heptonate 7-phosphate <=> 3-Dehydroquinate + Orthophosphate (R03083, EC 4.2.3.4). Catalysed by 3-dehydroquinate synthase: FCOL_00360.
3) 3-Dehydroquinate <=> 3-Dehydroshikimate. 3-Dehydroquinate <=> 3-Dehydroshikimate + H2O (R03084, EC 4.2.1.10). Catalysed by 3-dehydroquinate dehydratase II: FCOL_04815.
4) 3-Dehydroshikimate <=> Shikimate. Reaction R02413. No gene is listed for this step.
5) Shikimate <=> Shikimate 3-phosphate. ATP + Shikimate <=> ADP + Shikimate 3-phosphate (R02412, EC 2.7.1.71). Catalysed by shikimate kinase: FCOL_07885.
6) Shikimate 3-phosphate <=> 5-O-(1-Carboxyvinyl)-3-phosphoshikimate. Phosphoenolpyruvate + Shikimate 3-phosphate <=> Orthophosphate + 5-O-(1-Carboxyvinyl)-3-phosphoshikimate (R03460, EC 2.5.1.19). Catalysed by 3-phosphoshikimate 1-carboxyvinyltransferase: FCOL_03415.
7) 5-O-(1-Carboxyvinyl)-3-phosphoshikimate <=> Chorismate. 5-O-(1-Carboxyvinyl)-3-phosphoshikimate <=> Chorismate + Orthophosphate (R01714, EC 4.2.3.5). Catalysed by chorismate synthase: FCOL_05715.

Methionine biosynthesis, aspartate => homoserine => methionine (module M00017, partly present):
1) L-Aspartate <=> 4-Phospho-L-aspartate. Reaction R00480 (FCOL_04335, FCOL_03970), as in step 1 of module M00016.
2) 4-Phospho-L-aspartate <=> L-Aspartate 4-semialdehyde. Reaction R02291 (FCOL_01265), as in step 2 of module M00016.
3) L-Aspartate 4-semialdehyde <=> L-Homoserine. L-Homoserine + NAD+ <=> L-Aspartate 4-semialdehyde + NADH + H+ (R01773, EC 1.1.1.3). Catalysed by bifunctional aspartokinase / homoserine dehydrogenase 1: FCOL_03970. Alternatively: L-Homoserine + NADP+ <=> L-Aspartate 4-semialdehyde + NADPH + H+ (R01775, EC 1.1.1.3). Catalysed by bifunctional aspartokinase / homoserine dehydrogenase 1: FCOL_03970.
4) L-Homoserine <=> O-Succinyl-L-homoserine. Reaction R01777. No gene is listed for this step.
5) O-Succinyl-L-homoserine <=> L-Cystathionine. Reaction R03260. No gene is listed for this step.
6) From the product of step 3: L-Homoserine <=> O-Phospho-L-homoserine. Reaction R01771. No gene is listed for this step.
7) O-Phospho-L-homoserine <=> L-Cystathionine. Reaction R13363. No gene is listed for this step.
8) L-Cystathionine <=> L-Homocysteine. Reaction R01286. No gene is listed for this step.
9) L-Homocysteine <=> L-Methionine. 5-Methyltetrahydrofolate + L-Homocysteine <=> Tetrahydrofolate + L-Methionine (R00946, EC 2.1.1.13). Catalysed by 5-methyltetrahydrofolate--homocysteine methyltransferase: FCOL_03960, FCOL_03965.

Denitrification, nitrate => nitrogen (module M00529, partly present):
1) Nitrate <=> Nitrite. Nitrite + Acceptor + H2O <=> Nitrate + Reduced acceptor (R00798, EC 1.7.99.-). Catalysed by assimilatory nitrate reductase catalytic subunit: FCOL_02090.
2) Nitrite <=> Nitric oxide. Nitric oxide + H2O + Ferricytochrome c <=> Nitrite + Ferrocytochrome c + H+ (R00783, EC 1.7.2.1). Catalysed by nitrite reductase (NO-forming): FCOL_01550. Alternatively: Nitric oxide + H2O + Oxidized azurin <=> Nitrite + Reduced azurin + H+ (R00785, EC 1.7.2.1). Catalysed by nitrite reductase (NO-forming): FCOL_01550.
3) Nitric oxide <=> Nitrous oxide. 2 Nitric oxide + 2 Ferrocytochrome c + 2 H+ <=> Nitrous oxide + 2 Ferricytochrome c + H2O (R00294, EC 1.7.2.5). Catalysed by nitric oxide reductase subunit C: FCOL_01565; nitric oxide reductase subunit B: FCOL_01560.
4) Nitrous oxide <=> Nitrogen. Nitrogen + 2 Ferricytochrome c + H2O <=> Nitrous oxide + 2 Ferrocytochrome c + 2 H+ (R02804, EC 1.7.2.4). Catalysed by nitrous-oxide reductase: FCOL_10605.

Pyrimidine deoxyribonucleotide biosynthesis, UDP => dTTP (module M00938, partly present):
1) UDP <=> dUDP. Reaction R02018 (FCOL_10245, FCOL_10250), as in step 7 of module M00053.
2) dUDP <=> dUTP. Reaction R02331 (FCOL_07320), as in step 8 of module M00053.
3) dUTP <=> dUMP. dUTP + H2O <=> dUMP + Diphosphate (R02100, EC 3.6.1.23). Catalysed by dUTP diphosphatase: dut (FCOL_09495).
4) dUMP <=> dTMP. dUMP + 5,10-Methylenetetrahydrofolate <=> Dihydrofolate + dTMP (R02101, EC 2.1.1.45). Catalysed by thymidylate synthase: thyA (FCOL_04080).
5) dTMP <=> dTDP. Reaction R02094. No gene is listed for this step.
6) dTDP <=> dTTP. ATP + dTDP <=> ADP + dTTP (R02093, EC 2.7.4.6). Catalysed by nucleoside-diphosphate kinase: FCOL_07320.

Tyrosine degradation, tyrosine => homogentisate (module M00044, partly present):
1) L-Tyrosine <=> 3-(4-Hydroxyphenyl)pyruvate. L-Tyrosine + 2-Oxoglutarate <=> 3-(4-Hydroxyphenyl)pyruvate + L-Glutamate (R00734, EC 2.6.1.1). Catalysed by aspartate aminotransferase: FCOL_01510, FCOL_03085.
2) 3-(4-Hydroxyphenyl)pyruvate <=> Homogentisate. 3-(4-Hydroxyphenyl)pyruvate + Oxygen <=> Homogentisate + CO2 (R02521, EC 1.13.11.27). Catalysed by 4-hydroxyphenylpyruvate dioxygenase: FCOL_10145.
3) Homogentisate <=> 4-Maleylacetoacetate. Homogentisate + Oxygen <=> 4-Maleylacetoacetate (R02519, EC 1.13.11.5). Catalysed by homogentisate 1,2-dioxygenase: FCOL_10140.
4) 4-Maleylacetoacetate <=> 4-Fumarylacetoacetate. Reaction R03181. No gene is listed for this step.
5) 4-Fumarylacetoacetate <=> Acetoacetate + Fumarate. Acetoacetate + Fumarate <=> 4-Fumarylacetoacetate + H2O (R01364, EC 3.7.1.2). Catalysed by fumarylacetoacetase: FCOL_05705.

Pantothenate biosynthesis, valine/L-aspartate => pantothenate (module M00119, partly present):
1) L-Valine <=> 3-Methyl-2-oxobutanoic acid. L-Valine + 2-Oxoglutarate <=> 3-Methyl-2-oxobutanoic acid + L-Glutamate (R01214, EC 2.6.1.42). Catalysed by branched-chain amino acid aminotransferase: FCOL_00470, FCOL_04865, FCOL_12500.
2) 3-Methyl-2-oxobutanoic acid <=> 2-Dehydropantoate. 5,10-Methylenetetrahydrofolate + 3-Methyl-2-oxobutanoic acid + H2O <=> Tetrahydrofolate + 2-Dehydropantoate (R01226, EC 2.1.2.11). Catalysed by 3-methyl-2-oxobutanoate hydroxymethyltransferase: panB (FCOL_01385).
3) 2-Dehydropantoate <=> (R)-Pantoate. Reaction R02472. No gene is listed for this step.
4) New starting compound: L-Aspartate <=> beta-Alanine. L-Aspartate <=> beta-Alanine + CO2 (R00489, EC 4.1.1.11). Catalysed by aspartate 1-decarboxylase: FCOL_13405.
5) (R)-Pantoate + beta-Alanine <=> Pantothenate. ATP + (R)-Pantoate + beta-Alanine <=> AMP + Diphosphate + Pantothenate (R02473, EC 6.3.2.1). Catalysed by pantoate--beta-alanine ligase: FCOL_13410.

C5 isoprenoid biosynthesis, mevalonate pathway (module M00095, partly present):
1) Acetyl-CoA <=> Acetoacetyl-CoA. 2 Acetyl-CoA <=> CoA + Acetoacetyl-CoA (R00238, EC 2.3.1.16, 2.3.1.9). Catalysed by acetyl-CoA C-acetyltransferase: FCOL_06405; acetyl-CoA acyltransferase: FCOL_05845.
2) Acetoacetyl-CoA + Acetyl-CoA <=> (S)-3-Hydroxy-3-methylglutaryl-CoA. Reaction R01978. No gene is listed for this step.
3) (S)-3-Hydroxy-3-methylglutaryl-CoA <=> (R)-Mevalonate. Reaction R02082. No gene is listed for this step.
4) (R)-Mevalonate <=> (R)-5-Phosphomevalonate. ATP + (R)-Mevalonate <=> ADP + (R)-5-Phosphomevalonate (R02245, EC 2.7.1.36). Catalysed by mevalonate kinase: FCOL_04300.
5) (R)-5-Phosphomevalonate <=> (R)-5-Diphosphomevalonate. Reaction R03245. No gene is listed for this step.
6) (R)-5-Diphosphomevalonate <=> Isopentenyl diphosphate. ATP + (R)-5-Diphosphomevalonate <=> ADP + Orthophosphate + Isopentenyl diphosphate + CO2 (R01121, EC 4.1.1.33). Catalysed by diphosphomevalonate decarboxylase: FCOL_04305.
7) Isopentenyl diphosphate <=> Dimethylallyl diphosphate (R01123, EC 5.3.3.2). Catalysed by isopentenyl-diphosphate Delta-isomerase: FCOL_04980.

UDP-MurNAc biosynthesis, Fru-6P => UDP-MurNAc (module M00995, partly present):
1) D-Fructose 6-phosphate <=> D-Glucosamine 6-phosphate. L-Glutamine + D-Fructose 6-phosphate <=> L-Glutamate + D-Glucosamine 6-phosphate (R00768, EC 2.6.1.16). Catalysed by glutamine---fructose-6-phosphate transaminase (isomerizing): FCOL_13425.
2) D-Glucosamine 6-phosphate <=> alpha-D-Glucosamine 1-phosphate. Reaction R02060. No gene is listed for this step.
3) alpha-D-Glucosamine 1-phosphate <=> N-Acetyl-alpha-D-glucosamine 1-phosphate. Reaction R05332. No gene is listed for this step.
4) N-Acetyl-alpha-D-glucosamine 1-phosphate <=> UDP-N-acetyl-alpha-D-glucosamine. Reaction R00416. No gene is listed for this step.
5) UDP-N-acetyl-alpha-D-glucosamine <=> UDP-N-acetyl-3-(1-carboxyvinyl)-D-glucosamine. Phosphoenolpyruvate + UDP-N-acetyl-alpha-D-glucosamine <=> UDP-N-acetyl-3-(1-carboxyvinyl)-D-glucosamine + Orthophosphate (R00660, EC 2.5.1.7). Catalysed by UDP-N-acetylglucosamine 1-carboxyvinyltransferase: FCOL_04825.
6) UDP-N-acetyl-3-(1-carboxyvinyl)-D-glucosamine <=> UDP-N-acetylmuramate. UDP-N-acetylmuramate + NAD+ <=> UDP-N-acetyl-3-(1-carboxyvinyl)-D-glucosamine + NADH + H+ (R03191, EC 1.3.1.98). Catalysed by UDP-N-acetylmuramate dehydrogenase: murB (FCOL_12300). Alternatively: UDP-N-acetylmuramate + NADP+ <=> UDP-N-acetyl-3-(1-carboxyvinyl)-D-glucosamine + NADPH + H+ (R03192, EC 1.3.1.98). Catalysed by UDP-N-acetylmuramate dehydrogenase: murB.

Phenylalanine biosynthesis, chorismate => phenylpyruvate => phenylalanine (module M00024, partly present):
1) Chorismate <=> Prephenate (R01715, EC 5.4.99.5). Catalysed by chorismate mutase: FCOL_03395.
2) Prephenate <=> Phenylpyruvate. Prephenate <=> Phenylpyruvate + H2O + CO2 (R01373, EC 4.2.1.51). Catalysed by prephenate dehydratase: FCOL_03390.
3) Phenylpyruvate <=> L-Phenylalanine. L-Phenylalanine + 2-Oxoglutarate <=> Phenylpyruvate + L-Glutamate (R00694, EC 2.6.1.1). Catalysed by aspartate aminotransferase: FCOL_01510, FCOL_03085.

C1-unit interconversion, prokaryotes (module M00140, partly present):
1) Tetrahydrofolate <=> 5,10-Methylenetetrahydrofolate. 5,10-Methylenetetrahydrofolate + Glycine + H2O <=> Tetrahydrofolate + L-Serine (R00945, EC 2.1.2.1). Catalysed by glycine hydroxymethyltransferase: glyA (FCOL_05710).
2) 5,10-Methylenetetrahydrofolate <=> 5,10-Methenyltetrahydrofolate. 5,10-Methylenetetrahydrofolate + NADP+ <=> 5,10-Methenyltetrahydrofolate + NADPH (R01220, EC 1.5.1.5). Catalysed by methylenetetrahydrofolate dehydrogenase (NADP+) / methenyltetrahydrofolate cyclohydrolase: FCOL_05995.
3) 5,10-Methenyltetrahydrofolate <=> 10-Formyltetrahydrofolate. 5,10-Methenyltetrahydrofolate + H2O <=> 10-Formyltetrahydrofolate + H+ (R01655, EC 3.5.4.9). Catalysed by methylenetetrahydrofolate dehydrogenase (NADP+) / methenyltetrahydrofolate cyclohydrolase: FCOL_05995.
4) 10-Formyltetrahydrofolate <=> Tetrahydrofolate. Reaction R00943. No gene is listed for this step.

Histidine degradation, histidine => N-formiminoglutamate => glutamate (module M00045, partly present):
1) L-Histidine <=> Urocanate. L-Histidine <=> Urocanate + Ammonia (R01168, EC 4.3.1.3). Catalysed by histidine ammonia-lyase: FCOL_00785, FCOL_11875.
2) Urocanate <=> 4-Imidazolone-5-propanoate. Reaction R02914. No gene is listed for this step.
3) 4-Imidazolone-5-propanoate <=> N-Formimino-L-glutamate. 4-Imidazolone-5-propanoate + H2O <=> N-Formimino-L-glutamate (R02288, EC 3.5.2.7). Catalysed by imidazolonepropionase: FCOL_06770.
4) N-Formimino-L-glutamate <=> N-Formyl-L-glutamate. Reaction R02286. No gene is listed for this step.
5) N-Formyl-L-glutamate <=> L-Glutamate. Reaction R00525. No gene is listed for this step.
- Alternative to steps 4-5: N-Formimino-L-glutamate <=> L-Glutamate. N-Formimino-L-glutamate + H2O <=> L-Glutamate + Formamide (R02285, EC 3.5.3.8). Catalysed by formiminoglutamase: FCOL_06730.

Hydroxyproline degradation, trans-4-hydroxy-L-proline => 2-oxoglutarate (module M00948, partly present):
1) Hydroxyproline <=> cis-4-Hydroxy-D-proline (R03296, EC 5.1.1.8). Catalysed by 4-hydroxyproline epimerase: FCOL_10755.
2) cis-4-Hydroxy-D-proline <=> 1-Pyrroline-4-hydroxy-2-carboxylate. Reaction R11428. No gene is listed for this step.
3) 1-Pyrroline-4-hydroxy-2-carboxylate <=> 2,5-Dioxopentanoate. 1-Pyrroline-4-hydroxy-2-carboxylate + H2O <=> 2,5-Dioxopentanoate + Ammonia (R02280, EC 3.5.4.22). Catalysed by 1-pyrroline-4-hydroxy-2-carboxylate deaminase: FCOL_10765.
4) 2,5-Dioxopentanoate <=> 2-Oxoglutarate. 2,5-Dioxopentanoate + NADP+ + H2O <=> 2-Oxoglutarate + NADPH + H+ (R00264, EC 1.2.1.26, 1.2.1.3). Catalysed by aldehyde dehydrogenase (NAD+): FCOL_01395; 2,5-dioxopentanoate dehydrogenase: FCOL_10760.

Thiamine salvage pathway, HMP/HET => TMP (module M00899, partly present):
1) 5-(2-Hydroxyethyl)-4-methylthiazole <=> 4-Methyl-5-(2-phosphooxyethyl)thiazole. Reaction R04448. No gene is listed for this step.
2) New starting compound: 4-Amino-5-hydroxymethyl-2-methylpyrimidine <=> 4-Amino-2-methyl-5-(phosphooxymethyl)pyrimidine. ATP + 4-Amino-5-hydroxymethyl-2-methylpyrimidine <=> ADP + 4-Amino-2-methyl-5-(phosphooxymethyl)pyrimidine (R03471, EC 2.7.1.49). Catalysed by hydroxymethylpyrimidine/phosphomethylpyrimidine kinase: FCOL_08955.
3) 4-Amino-2-methyl-5-(phosphooxymethyl)pyrimidine <=> 4-Amino-5-hydroxymethyl-2-methylpyrimidine diphosphate. Reaction R04509 (FCOL_08955), as in step 7 of module M00127.
4) 4-Amino-5-hydroxymethyl-2-methylpyrimidine diphosphate + 4-Methyl-5-(2-phosphooxyethyl)thiazole <=> Thiamin monophosphate. 4-Amino-5-hydroxymethyl-2-methylpyrimidine diphosphate + 4-Methyl-5-(2-phosphooxyethyl)thiazole <=> Diphosphate + Thiamin monophosphate (R03223, EC 2.5.1.3). Catalysed by thiamine-phosphate pyrophosphorylase: FCOL_08950, FCOL_08960.

Serine biosynthesis, glycerate-3P => serine (module M00020, partly present):
1) 3-Phospho-D-glycerate <=> 3-Phosphonooxypyruvate. 3-Phospho-D-glycerate + NAD+ <=> 3-Phosphonooxypyruvate + NADH + H+ (R01513, EC 1.1.1.95). Catalysed by D-3-phosphoglycerate dehydrogenase / 2-oxoglutarate reductase: FCOL_01470, FCOL_09550, FCOL_11540.
2) 3-Phosphonooxypyruvate <=> O-Phospho-L-serine. O-Phospho-L-serine + 2-Oxoglutarate <=> 3-Phosphonooxypyruvate + L-Glutamate (R04173, EC 2.6.1.52). Catalysed by phosphoserine aminotransferase: FCOL_01475.
3) O-Phospho-L-serine <=> L-Serine. Reaction R00582. No gene is listed for this step.

Polyamine biosynthesis, arginine => agmatine => putrescine => spermidine (module M00133, partly present):
1) L-Arginine <=> Agmatine. L-Arginine <=> Agmatine + CO2 (R00566, EC 4.1.1.19). Catalysed by arginine decarboxylase: FCOL_00355.
2) Agmatine <=> Putrescine. Agmatine + H2O <=> Putrescine + Urea (R01157, EC 3.5.3.11). Catalysed by agmatinase: FCOL_03440.
3) New starting compound: S-Adenosyl-L-methionine <=> S-Adenosylmethioninamine. Reaction R00178. No gene is listed for this step.
4) S-Adenosylmethioninamine + Putrescine <=> Spermidine. Reaction R01920. No gene is listed for this step.

Propanoyl-CoA metabolism, propanoyl-CoA => succinyl-CoA (module M00741, partly present):
1) Propanoyl-CoA <=> (S)-Methylmalonyl-CoA. Reaction R01859. No gene is listed for this step.
2) (S)-Methylmalonyl-CoA <=> (R)-Methylmalonyl-CoA. (R)-Methylmalonyl-CoA <=> (S)-Methylmalonyl-CoA (R02765, EC 5.1.99.1). Catalysed by methylmalonyl-CoA/ethylmalonyl-CoA epimerase: FCOL_10080.
3) (R)-Methylmalonyl-CoA <=> Succinyl-CoA (R00833, EC 5.4.99.2). Catalysed by methylmalonyl-CoA mutase: FCOL_07555, FCOL_07560.

Guanine ribonucleotide degradation, GMP => Urate (module M00959, partly present):
1) GMP <=> Guanosine. GMP + H2O <=> Guanosine + Orthophosphate (R01227, EC 3.1.3.5). Catalysed by 5'-nucleotidase: FCOL_07120; 5'/3'-nucleotidase: surE (FCOL_04255).
2) Guanosine <=> Guanine. Guanosine + Orthophosphate <=> Guanine + alpha-D-Ribose 1-phosphate (R02147, EC 2.4.2.1). Catalysed by purine-nucleoside phosphorylase: FCOL_01090.
3) Guanine <=> Xanthine. Reaction R01676. No gene is listed for this step.
4) Xanthine <=> Urate. Reaction R02103 or R02107. No gene is listed for this step.

UDP-Xyl/L-Ara biosynthesis, UDP-Glc => UDP-Xyl => UDP-L-Ala (module M00997, partly present):
1) UDP-glucose <=> UDP-glucuronate. UDP-glucose + H2O + 2 NAD+ <=> UDP-glucuronate + 2 NADH + 2 H+ (R00286, EC 1.1.1.22). Catalysed by UDPglucose 6-dehydrogenase: FCOL_03645.
2) UDP-glucuronate <=> UDP-D-xylose. UDP-glucuronate <=> UDP-D-xylose + CO2 (R01384, EC 4.1.1.35). Catalysed by UDP-glucuronate decarboxylase: FCOL_12590.
3) UDP-D-xylose <=> UDP-L-arabinose. Reaction R01473. No gene is listed for this step.

Zeaxanthin biosynthesis, lycopene => beta-carotene => zeaxanthin (module M01045, partly present):
1) Lycopene <=> gamma-Carotene. Reaction R05341. No gene is listed for this step.
2) gamma-Carotene <=> beta-Carotene. Reaction R03824. No gene is listed for this step.
3) beta-Carotene => beta-Cryptoxanthin. beta-Carotene + 2 Reduced ferredoxin + H+ + Oxygen <=> beta-Cryptoxanthin + 2 Oxidized ferredoxin + H2O (R07558, EC 1.14.15.24). Catalysed by beta-carotene 3-hydroxylase: FCOL_07415.
4) beta-Cryptoxanthin => Zeaxanthin. beta-Cryptoxanthin + 2 Reduced ferredoxin + H+ + Oxygen <=> Zeaxanthin + 2 Oxidized ferredoxin + H2O (R07559, EC 1.14.15.24). Catalysed by beta-carotene 3-hydroxylase: FCOL_07415.

Further reactions:
- (S)-3-Hydroxyhexadecanoyl-CoA <=> 3-Oxopalmitoyl-CoA. (S)-3-Hydroxyhexadecanoyl-CoA + NAD+ <=> 3-Oxopalmitoyl-CoA + NADH + H+ (R04737, EC 1.1.1.35). Catalysed by 3-hydroxyacyl-CoA dehydrogenase: FCOL_05850.
- 3-Oxopalmitoyl-CoA <=> Tetradecanoyl-CoA + Acetyl-CoA. Tetradecanoyl-CoA + Acetyl-CoA <=> CoA + 3-Oxopalmitoyl-CoA (R03991, EC 2.3.1.16). Catalysed by acetyl-CoA acyltransferase: FCOL_05845.
- (S)-3-Hydroxytetradecanoyl-CoA <=> 3-Oxotetradecanoyl-CoA. (S)-3-Hydroxytetradecanoyl-CoA + NAD+ <=> 3-Oxotetradecanoyl-CoA + NADH (R04739, EC 1.1.1.35). Catalysed by 3-hydroxyacyl-CoA dehydrogenase: FCOL_05850.
- 3-Oxotetradecanoyl-CoA <=> Lauroyl-CoA + Acetyl-CoA. Lauroyl-CoA + Acetyl-CoA <=> CoA + 3-Oxotetradecanoyl-CoA (R03858, EC 2.3.1.16). Catalysed by acetyl-CoA acyltransferase: FCOL_05845.
- (S)-3-Hydroxydodecanoyl-CoA <=> 3-Oxododecanoyl-CoA. (S)-3-Hydroxydodecanoyl-CoA + NAD+ <=> 3-Oxododecanoyl-CoA + NADH + H+ (R04741, EC 1.1.1.35). Catalysed by 3-hydroxyacyl-CoA dehydrogenase: FCOL_05850.
- 3-Oxododecanoyl-CoA <=> Decanoyl-CoA + Acetyl-CoA. Decanoyl-CoA + Acetyl-CoA <=> CoA + 3-Oxododecanoyl-CoA (R04742, EC 2.3.1.16). Catalysed by acetyl-CoA acyltransferase: FCOL_05845.
- (S)-Hydroxydecanoyl-CoA <=> 3-Oxodecanoyl-CoA. (S)-Hydroxydecanoyl-CoA + NAD+ <=> 3-Oxodecanoyl-CoA + NADH + H+ (R04743, EC 1.1.1.35). Catalysed by 3-hydroxyacyl-CoA dehydrogenase: FCOL_05850.
- 3-Oxodecanoyl-CoA <=> Octanoyl-CoA + Acetyl-CoA. Octanoyl-CoA + Acetyl-CoA <=> CoA + 3-Oxodecanoyl-CoA (R03778, EC 2.3.1.16). Catalysed by acetyl-CoA acyltransferase: FCOL_05845.
- (S)-3-Hydroxyoctanoyl-CoA <=> 3-Oxooctanoyl-CoA. (S)-3-Hydroxyoctanoyl-CoA + NAD+ <=> 3-Oxooctanoyl-CoA + NADH + H+ (R04745, EC 1.1.1.35). Catalysed by 3-hydroxyacyl-CoA dehydrogenase: FCOL_05850.
- 3-Oxooctanoyl-CoA <=> Hexanoyl-CoA + Acetyl-CoA. Hexanoyl-CoA + Acetyl-CoA <=> CoA + 3-Oxooctanoyl-CoA (R04747, EC 2.3.1.16). Catalysed by acetyl-CoA acyltransferase: FCOL_05845.
- (S)-Hydroxyhexanoyl-CoA <=> 3-Oxohexanoyl-CoA. (S)-Hydroxyhexanoyl-CoA + NAD+ <=> 3-Oxohexanoyl-CoA + NADH + H+ (R04748, EC 1.1.1.35). Catalysed by 3-hydroxyacyl-CoA dehydrogenase: FCOL_05850.
- 3-Oxohexanoyl-CoA <=> Butanoyl-CoA + Acetyl-CoA. Acetyl-CoA + Butanoyl-CoA <=> CoA + 3-Oxohexanoyl-CoA (R01177, EC 2.3.1.16, 2.3.1.9). Catalysed by acetyl-CoA C-acetyltransferase: FCOL_06405; acetyl-CoA acyltransferase: FCOL_05845.
- Crotonoyl-CoA <=> (S)-3-Hydroxybutanoyl-CoA. (S)-3-Hydroxybutanoyl-CoA <=> Crotonoyl-CoA + H2O (R03026, EC 4.2.1.150). Catalysed by short-chain-enoyl-CoA hydratase: FCOL_09450.
- (S)-3-Hydroxybutanoyl-CoA <=> Acetoacetyl-CoA. (S)-3-Hydroxybutanoyl-CoA + NAD+ <=> Acetoacetyl-CoA + NADH + H+ (R01975, EC 1.1.1.35). Catalysed by 3-hydroxyacyl-CoA dehydrogenase: FCOL_05850.
- 3-Oxo-OPC8-CoA <=> OPC6-CoA. OPC6-CoA + Acetyl-CoA <=> CoA + 3-Oxo-OPC8-CoA (R07891, EC 2.3.1.16). Catalysed by acetyl-CoA acyltransferase: FCOL_05845.
- 3-Oxo-OPC6-CoA <=> OPC4-CoA. OPC4-CoA + Acetyl-CoA <=> CoA + 3-Oxo-OPC6-CoA (R07895, EC 2.3.1.16). Catalysed by acetyl-CoA acyltransferase: FCOL_05845.
- 3-Oxo-OPC4-CoA <=> (+)-7-Isojasmonic acid CoA. (+)-7-Isojasmonic acid CoA + Acetyl-CoA <=> CoA + 3-Oxo-OPC4-CoA (R07899, EC 2.3.1.16). Catalysed by acetyl-CoA acyltransferase: FCOL_05845.
- (2S)-Ethylmalonyl-CoA <=> (2R)-Ethylmalonyl-CoA (R09979, EC 5.1.99.1). Catalysed by methylmalonyl-CoA/ethylmalonyl-CoA epimerase: FCOL_10080.
- 2-Oxoglutarate <=> L-Glutamate. L-Glutamate + NADP+ + H2O <=> 2-Oxoglutarate + Ammonia + NADPH + H+ (R00248, EC 1.4.1.4). Catalysed by glutamate dehydrogenase (NADP+): FCOL_13135.
- Uroporphyrinogen III <=> Precorrin 2. 2 S-Adenosyl-L-methionine + Uroporphyrinogen III <=> 2 S-Adenosyl-L-homocysteine + Precorrin 2 (R03194, EC 2.1.1.107). Catalysed by uroporphyrin-III C-methyltransferase: FCOL_02445.
- Sirohydrochlorin <=> Cobalt-sirohydrochlorin. Sirohydrochlorin + Cobalt ion <=> Cobalt-sirohydrochlorin + 2 H+ (R05807, EC 4.99.1.3). Catalysed by sirohydrochlorin cobaltochelatase: FCOL_02440.
- Cobalt-sirohydrochlorin <=> Cobalt-factor III. Cobalt-sirohydrochlorin + S-Adenosyl-L-methionine <=> Cobalt-factor III + S-Adenosyl-L-homocysteine (R05808, EC 2.1.1.151). Catalysed by precorrin-2/cobalt-factor-2 C20-methyltransferase: FCOL_02435.
- Cobalt-precorrin 5B <=> Cobalt-precorrin 6. Cobalt-precorrin 5B + S-Adenosyl-L-methionine <=> Cobalt-precorrin 6 + S-Adenosyl-L-homocysteine (R07773, EC 2.1.1.195). Catalysed by cobalt-precorrin-5B (C1)-methyltransferase: FCOL_02405.
- Cobalt-precorrin 6 <=> Cobalt-dihydro-precorrin 6. Cobalt-precorrin 6 + NADH + H+ <=> Cobalt-dihydro-precorrin 6 + NAD+ (R05812, EC 1.3.1.106). Catalysed by precorrin-6A/cobalt-precorrin-6A reductase: FCOL_02410.
- Cobalt-dihydro-precorrin 6 <=> Cobalt-precorrin 7. Cobalt-dihydro-precorrin 6 + S-Adenosyl-L-methionine <=> Cobalt-precorrin 7 + S-Adenosyl-L-homocysteine + CO2 (R07774, EC 2.1.1.196). Catalysed by precorrin-6B C5,15-methyltransferase / cobalt-precorrin-6B C5,C15-methyltransferase: FCOL_02420.
- Cobalt-precorrin 7 <=> Cobalt-precorrin 8. Cobalt-precorrin 7 + S-Adenosyl-L-methionine <=> Cobalt-precorrin 8 + S-Adenosyl-L-homocysteine (R07775, EC 2.1.1.289). Catalysed by precorrin-6B C5,15-methyltransferase / cobalt-precorrin-6B C5,C15-methyltransferase: FCOL_02420.
- Cobyrinate <=> Cob(II)yrinate a,c diamide. Cobyrinate + 2 L-Glutamine + 2 ATP + 2 H2O <=> Cob(II)yrinate a,c diamide + 2 L-Glutamate + 2 ADP + 2 Orthophosphate (R05815, EC 6.3.5.11). Catalysed by cobyrinic acid a,c-diamide synthase: FCOL_02485.
- (S)-3-Methyl-2-oxopentanoic acid <=> L-Isoleucine. L-Isoleucine + 2-Oxoglutarate <=> (S)-3-Methyl-2-oxopentanoic acid + L-Glutamate (R02199, EC 2.6.1.42). Catalysed by branched-chain amino acid aminotransferase: FCOL_00470, FCOL_04865, FCOL_12500.
- Glutaryl-CoA <=> Crotonoyl-CoA. Glutaryl-CoA + Electron-transferring flavoprotein <=> Crotonoyl-CoA + Reduced electron-transferring flavoprotein + CO2 (R02488, EC 1.3.8.6). Catalysed by glutaryl-CoA dehydrogenase: FCOL_10065.
- L-2-Aminoadipate 6-semialdehyde <=> L-2-Aminoadipate (R13037). Catalysed by L-aminoadipate-semialdehyde dehydrogenase: FCOL_13120.
- Precorrin 2 <=> Precorrin 3A. S-Adenosyl-L-methionine + Precorrin 2 <=> S-Adenosyl-L-homocysteine + Precorrin 3A + H+ (R03948, EC 2.1.1.130). Catalysed by precorrin-2/cobalt-factor-2 C20-methyltransferase: FCOL_02435.
- Precorrin 6X <=> Precorrin 6Y. Precorrin 6Y + NADP+ <=> Precorrin 6X + NADPH + H+ (R05150, EC 1.3.1.54). Catalysed by precorrin-6A/cobalt-precorrin-6A reductase: FCOL_02410.
- Precorrin 6Y <=> Precorrin 8X. 2 S-Adenosyl-L-methionine + Precorrin 6Y <=> 2 S-Adenosyl-L-homocysteine + Precorrin 8X + CO2 (R05149, EC 2.1.1.132). Catalysed by precorrin-6B C5,15-methyltransferase / cobalt-precorrin-6B C5,C15-methyltransferase: FCOL_02420.
- Hydrogenobyrinate <=> Hydrogenobyrinate a,c diamide. Hydrogenobyrinate + 2 L-Glutamine + 2 ATP + 2 H2O <=> Hydrogenobyrinate a,c diamide + 2 Orthophosphate + 2 L-Glutamate + 2 ADP (R05224, EC 6.3.5.9). Catalysed by cobyrinic acid a,c-diamide synthase: FCOL_02485.
- Hydrogenobyrinate a,c diamide <=> Cob(II)yrinate a,c diamide. Hydrogenobyrinate a,c diamide + Cobalt ion + ATP + H2O <=> Cob(II)yrinate a,c diamide + Orthophosphate + ADP + H+ (R05227, EC 6.6.1.2). Catalysed by cobaltochelatase CobN: FCOL_02385.
- alpha-D-Glucose 6-phosphate <=> beta-D-Glucose 6-phosphate (R02739, EC 5.3.1.9). Catalysed by glucose-6-phosphate isomerase: pgi.
- Uridine <=> alpha-D-Ribose 1-phosphate. Uridine + Orthophosphate <=> Uracil + alpha-D-Ribose 1-phosphate (R01876, EC 2.4.2.3). Catalysed by uridine phosphorylase: FCOL_01735.
- 2-Methoxy-6-all-trans-polyprenyl-1,4-benzoquinol <=> 5-Methoxy-2-methyl-3-(all-trans-polyprenyl)benzene-1,4-diol. S-Adenosyl-L-methionine + 2-Methoxy-6-all-trans-polyprenyl-1,4-benzoquinol <=> S-Adenosyl-L-homocysteine + 5-Methoxy-2-methyl-3-(all-trans-polyprenyl)benzene-1,4-diol (R09737, EC 2.1.1.201). Catalysed by demethylmenaquinone methyltransferase / 2-methoxy-6-polyprenyl-1,4-benzoquinol methylase: FCOL_04115.
- Phenylacetic acid <=> Phenylacetyl-CoA. ATP + Phenylacetic acid + CoA <=> AMP + Diphosphate + Phenylacetyl-CoA (R02539, EC 6.2.1.30). Catalysed by phenylacetate-CoA ligase: FCOL_11730.
- Phenylacetyl-CoA <=> 2-(1,2-Epoxy-1,2-dihydrophenyl)acetyl-CoA. Phenylacetyl-CoA + Oxygen + NADPH + H+ <=> 2-(1,2-Epoxy-1,2-dihydrophenyl)acetyl-CoA + H2O + NADP+ (R09838, EC 1.14.13.149). Catalysed by ring-1,2-phenylacetyl-CoA epoxidase subunit PaaE: FCOL_08190.
- (3S)-3-Hydroxyadipyl-CoA <=> 3-Oxoadipyl-CoA. (3S)-3-Hydroxyadipyl-CoA + NAD+ <=> 3-Oxoadipyl-CoA + NADH + H+ (R06941, EC 1.1.1.157). Catalysed by 3-hydroxybutyryl-CoA dehydrogenase: FCOL_07665.
- 3-Oxoadipyl-CoA <=> Succinyl-CoA. Succinyl-CoA + Acetyl-CoA <=> CoA + 3-Oxoadipyl-CoA (R00829, EC 2.3.1.16). Catalysed by acetyl-CoA acyltransferase: FCOL_05845.
- Coproporphyrin III <=> Fe-coproporphyrin III. Fe-coproporphyrin III + 2 H+ <=> Coproporphyrin III + Fe2+ (R11329, EC 4.99.1.9). Catalysed by protoporphyrin/coproporphyrin ferrochelatase: FCOL_09435.
- Glycine <=> Iminoglycine. Glycine + Oxygen <=> Iminoglycine + Hydrogen peroxide (R07463, EC 1.4.3.19). Catalysed by glycine oxidase: FCOL_11610.
- (Z)-But-2-ene-1,2,3-tricarboxylate <=> (2S,3R)-3-Hydroxybutane-1,2,3-tricarboxylate. (2S,3R)-3-Hydroxybutane-1,2,3-tricarboxylate <=> (Z)-But-2-ene-1,2,3-tricarboxylate + H2O (R04425, EC 4.2.1.99). Catalysed by aconitate hydratase 2 / 2-methylisocitrate dehydratase: FCOL_04650.
- L-Leucine <=> 4-Methyl-2-oxopentanoate. L-Leucine + 2-Oxoglutarate <=> 4-Methyl-2-oxopentanoate + L-Glutamate (R01090, EC 2.6.1.42). Catalysed by branched-chain amino acid aminotransferase: FCOL_00470, FCOL_04865, FCOL_12500.
- 4-Methyl-2-oxopentanoate + Thiamin diphosphate <=> 3-Methyl-1-hydroxybutyl-ThPP + CO2 (R07601, EC 1.2.4.4). Catalysed by 2-oxoisovalerate dehydrogenase E1 component: FCOL_01750.
- 3-Methyl-1-hydroxybutyl-ThPP + Enzyme N6-(lipoyl)lysine <=> [Dihydrolipoyllysine-residue (2-methylpropanoyl)transferase] S-(3-methylbutanoyl)dihydrolipoyllysine + Thiamin diphosphate (R07602, EC 1.2.4.4). Catalysed by 2-oxoisovalerate dehydrogenase E1 component: FCOL_01750.
- 3-Methylcrotonyl-CoA <=> 3-Methylglutaconyl-CoA. ATP + 3-Methylcrotonyl-CoA + HCO3- <=> ADP + Orthophosphate + 3-Methylglutaconyl-CoA (R04138, EC 6.4.1.4). Catalysed by 3-methylcrotonyl-CoA carboxylase beta subunit: FCOL_06090.
